Nitrogen cycle - Alkalitalea saponilacus
KEGG pathway asx01310
Organism: Alkalitalea saponilacus (Prokaryotes > Bacteria > Bacteroidota > Alkalitalea)
Projected from a reference pathway through KEGG orthologs, so not all of it need apply to this organism.
Only part of this genome's gene assignments is listed here.
Class: Pathway map

This map is essentially the same as map00910 Nitrogen metabolism, but an emphasis here is how chemical compounds are transformed as a biogeochemical cycle and how different microorganisms are involved in specific transformation processes represented by KEGG module M numbers. They include: nitrogen fixation of converting atmospheric nitrogen to ammonia by diazotrophs, such as Rhizobium and Klebsiella, nitrification or oxidation of ammonia to nitrite and nitrate by denitrifying bacteria, such as Nitrosospira, denitrification or reduction of nitrate ultimately to molecular nitrogen by denitrifying bacteria, such as Pseudomonas, dissimilatory nitrate reduction from nitrate to ammonia by many bacteria including Enterobacteria, and annamox or anaerobic ammonium oxidation for conversion of nitrite and ammonium ion directly to molecular nitrogen by certain Planctomycetota. In the nitrogen cycle, eukaryotes are involved only in the energy-consuming assimilatory nitrate reduction. More details of organism groups responsible for each transformation step can be viewed from Taxonomy mapping.

Reactions:
* Nitrogen => Ammonia. 16 ATP + Nitrogen + 8 Reduced ferredoxin + 8 H+ + 16 H2O <=> 16 Orthophosphate + 16 ADP + 8 Oxidized ferredoxin + 2 Ammonia + Hydrogen (R05185, EC 1.18.6.1). Catalysed by nitrogenase molybdenum-iron protein alpha chain: nifD (CDL62_03320); nitrogenase iron protein NifH: nifH (CDL62_03305); nitrogenase molybdenum-iron protein beta chain: CDL62_03325.
* Nitrite => Ammonia. Ammonia + 2 H2O + 6 Ferricytochrome c <=> Nitrite + 6 Ferrocytochrome c + 6 H+ (R05712, EC 1.7.2.2). Catalysed by nitrite reductase (cytochrome c-552): CDL62_17895; cytochrome c nitrite reductase small subunit: nrfH (CDL62_17890).

Modules complete in this genome:
* Nitrogen fixation, nitrogen => ammonia (M00175)
